# Lipoarabinomannan (LAM) biosynthesis - Mycobacterium canettii CIPT 140010059
KEGG pathway mce00571
Organism: Mycobacterium canettii CIPT 140010059 (Prokaryotes > Bacteria > Actinomycetota > Mycobacterium)
The steps and any description are KEGG's general ones. This genome's genes are matched to them by orthology.
Only part of this genome's gene assignments is listed here.
Class: Metabolism > Glycan biosynthesis and metabolism

Lipoarabinomannan (LAM), as well as structurally related lipomannan (LM) and phosphatidylinositol mannosides (PIMs), are major glycolipids found on the mycobacterial cell wall. LAM is synthesized from phosphatidylinositol (PI) and in a biochemical pathway of PI => PIMs => LM =>LAM. Structually, LAM and LM are an extension of PIMs containing an alpha1,6-linked mannan core with alpha1,2-monomannose side chains. The mannan core of LAM is in turn arabinosylated by a linear alpha1,5-linked Araf backbone, punctutated by alpha1,3-linked branching. LAM can be substituted by several capping motifs, which determine the ability of LAM to modulate the immune response through the interaction with different receptors containing C-type lectins (map04625). It has been shown that the immunomodulatory properties of LAM and related glycolipids contribute to the survival of Mycobacteriaum tuberculosis, the causative agent of tuberculosis (map05152).

## Reactions
  beta-D-Mannosylphosphodecaprenol + Triacylated phosphatidyl-myo-inositol tetramannoside => Triacylated phosphatidyl-myo-inositol pentamannoside. beta-D-Mannosylphosphodecaprenol + Triacylated phosphatidyl-myo-inositol tetramannoside <=> Decaprenol phosphate + Triacylated phosphatidyl-myo-inositol pentamannoside (R11997, EC 2.4.1.-). Catalysed by alpha-1,2-mannosyltransferase: MCAN_11691.
  beta-D-Mannosylphosphodecaprenol + Tetraacylated phosphatidyl-myo-inositol tetramannoside => Tetraacylated phosphatidyl-myo-inositol pentamannoside. beta-D-Mannosylphosphodecaprenol + Tetraacylated phosphatidyl-myo-inositol tetramannoside <=> Decaprenol phosphate + Tetraacylated phosphatidyl-myo-inositol pentamannoside (R11998, EC 2.4.1.-). Catalysed by alpha-1,2-mannosyltransferase: MCAN_11691.
  GDP-D-mannose + 1-Phosphatidyl-D-myo-inositol => Phosphatidyl-myo-inositol monomannoside. GDP-D-mannose + 1-Phosphatidyl-D-myo-inositol <=> GDP + Phosphatidyl-myo-inositol monomannoside (R12038, EC 2.4.1.345). Catalysed by phosphatidyl-myo-inositol alpha-mannosyltransferase: pimA (MCAN_26531).
  Phosphatidyl-myo-inositol monomannoside => Triacylated phosphatidyl-myo-inositol monomannoside. Acyl-CoA + Phosphatidyl-myo-inositol monomannoside <=> CoA + Triacylated phosphatidyl-myo-inositol monomannoside (R12039, EC 2.3.1.265). Catalysed by phosphatidylinositol dimannoside acyltransferase: MCAN_26541.
  Triacylated phosphatidyl-myo-inositol monomannoside => Triacylated phosphatidyl-myo-inositol dimannoside. GDP-D-mannose + Triacylated phosphatidyl-myo-inositol monomannoside <=> GDP + Triacylated phosphatidyl-myo-inositol dimannoside (R12041, EC 2.4.1.346). Catalysed by phosphatidyl-myo-inositol dimannoside synthase: MCAN_22101.
  Phosphatidyl-myo-inositol monomannoside => Phosphatidyl-myo-inositol dimannoside. GDP-D-mannose + Phosphatidyl-myo-inositol monomannoside <=> GDP + Phosphatidyl-myo-inositol dimannoside (R12040, EC 2.4.1.346). Catalysed by phosphatidyl-myo-inositol dimannoside synthase: MCAN_22101.
  Phosphatidyl-myo-inositol dimannoside => Triacylated phosphatidyl-myo-inositol dimannoside. Acyl-CoA + Phosphatidyl-myo-inositol dimannoside <=> CoA + Triacylated phosphatidyl-myo-inositol dimannoside (R12042, EC 2.3.1.265). Catalysed by phosphatidylinositol dimannoside acyltransferase: MCAN_26541.

## Other genes on the map
  embC (MCAN_38131): arabinosyltransferase C [K11387; EC 2.4.2.-]
  MCAN_22031: putative conserved integral membrane protein [K13671; EC 2.4.1.-]
  MCAN_26991: putative conserved integral membrane protein [K16647; EC 2.4.2.47]
